Neuro SBML fbc format (chaplenf/microBiome-v2.1): Citrate cycle (TCA cycle)
Organism: an organism or community that the file does not name
11 reactions and 9 genes.
The model file names no subsystems; reactions are grouped by the subsystem or pathway that their identifiers have in BiGG, VMH, KEGG or MetaCyc, so a group may be only a fragment of its pathway.

reaction | equation | compartment | EC | gene rule | PMID
rxn00285: Succinate:CoA ligase (ADP-forming) | ATP + CoA + Succinate <=> ADP + Phosphate + Succinyl-CoA | cytosol | 6.2.1.5 | peg__SBML_DOT__50 and peg__SBML_DOT__51 | -
rxn01872: succinyl-CoA:enzyme N6-(dihydrolipoyl)lysine S-succinyltransferase | Succinyl-CoA + Dihydrolipoamide <=> CoA + S-Succinyldihydrolipoamide | cytosol | 2.3.1.61 | peg__SBML_DOT__2269 | -
rxn02376: 3-Carboxy-1-hydroxypropyl-ThPP:lipoamde | Lipoamide + 3-Carboxy-1-hydroxypropyl-ThPP <=> TPP + S-Succinyldihydrolipoamide | cytosol | 1.2.4.2 | peg__SBML_DOT__2268 | -
rxn00441: 2-Oxoglutarate:Thiamin diphosphate 2-oxidoreductase(decarboxylating | 2-Oxoglutarate + TPP + H+ => CO2 + 3-Carboxy-1-hydroxypropyl-ThPP | cytosol | 1.2.4.2 | peg__SBML_DOT__2268 | -
rxn00799: (S)-Malate hydro-lyase | L-Malate <=> H2O + Fumarate | cytosol | 4.2.1.2 | peg__SBML_DOT__2185 | -
rxn01388: isocitrate hydro-lyase | Isocitrate <=> H2O + cis-Aconitate | cytosol | 4.2.1.3 | peg__SBML_DOT__974 | -
rxn00974: citrate hydro-lyase | Citrate <=> H2O + cis-Aconitate | cytosol | 4.2.1.3, 4.2.1.4 | peg__SBML_DOT__974 | -
rxn00248: (S)-malate:NAD+ oxidoreductase | NADH_C21H27N7O14P2 + L-Malate <=> NADH + Oxaloacetate + H+ | cytosol | 1.1.1.299, 1.1.1.37 | peg__SBML_DOT__746 | -
rxn00256: Citrate oxaloacetate-lyase ((pro-3S)-CH2COO- -> acetyl-CoA) | H2O + Acetyl-CoA + Oxaloacetate => CoA + H+ + Citrate | cytosol | 2.3.3.1, 2.3.3.16, 2.3.3.3 | peg__SBML_DOT__2267 | -
rxn01387: Isocitrate:NADP+ oxidoreductase (decarboxylating) | NADP + Isocitrate <=> NADPH + H+ + Oxalosuccinate | cytosol | 1.1.1.42 | peg__SBML_DOT__1661 | -
rxn00199: Oxalosuccinate:NADP+ oxidoreductase (decarboxylating) | H+ + Oxalosuccinate => CO2 + 2-Oxoglutarate | cytosol | 1.1.1.42, 4.1.1.- | peg__SBML_DOT__1661 | -